GCF_964246075.1 (pascalaldo/bigg_models_data): Amino acids and related molecules
Organism: an organism or community that the file does not name
15 reactions and 10 genes.
The model file names no subsystems; reactions are grouped by the subsystem or pathway that their identifiers have in BiGG, VMH, KEGG or MetaCyc, so a group may be only a fragment of its pathway.

1. Tetrahydrodipicolinate acetyltransferase, EC 2.3.1.-, 2.3.1.89
   Acetyl-CoA + H2O + 2,3,4,5-Tetrahydrodipicolinate ⇌ N Acetyl L 2 amino 6 oxopimelate + CoA  (cytosol)
   Genes: CLOINNGCF_964246075_13785

2. Acetyl L L diaminopimelate aminotransferase
   N Acetyl L 2 amino 6 oxopimelate + L-Glutamate → N6 Acetyl LL 2 6 diaminopimelate + 2-Oxoglutarate  (cytosol)

3. N6 acetyl LL 2 6 diaminoheptanedioate amidohydrolase
   N6 Acetyl LL 2 6 diaminopimelate + H2O ⇌ LL-2,6-Diaminoheptanedioate + Acetate  (cytosol)

4. Histidinol phosphate transaminase, EC 2.6.1.9
   L-Glutamate + 3-(Imidazol-4-yl)-2-oxopropyl phosphate ⇌ 2-Oxoglutarate + L-Histidinol phosphate  (cytosol)
   Genes: CLOINNGCF_964246075_07705

5. D alanyl aminopeptidase, EC 3.4.13.22
   D-Alanyl-D-alanine + H2O → 2 D-Alanine  (extracellular space)
   Genes: CLOINNGCF_964246075_13505

6. Imidazole glycerol 3 phosphate synthase, EC 2.4.2.-, 4.1.3.-
   L-Glutamine + 5-[(5-phospho-1-deoxyribulos-1-ylamino)methylideneamino]-1-(5-phosphoribosyl)imidazole-4-carboxamide → 5-Amino-1-(5-Phospho-D-ribosyl)imidazole-4-carboxamide + D-erythro-1-(Imidazol-4-yl)glycerol 3-phosphate + L-Glutamate + H+  (cytosol)
   Genes: CLOINNGCF_964246075_07715

7. Imidazoleglycerol phosphate dehydratase, EC 4.2.1.19
   D-erythro-1-(Imidazol-4-yl)glycerol 3-phosphate → H2O + 3-(Imidazol-4-yl)-2-oxopropyl phosphate  (cytosol)
   Genes: CLOINNGCF_964246075_07700

8. Ornithine transacetylase, EC 2.3.1.35
   N2-Acetyl-L-ornithine + L-Glutamate ⇌ N-Acetyl-L-glutamate + L Ornithine  (cytosol)

9. Ornithine carbamoyltransferase, EC 2.1.3.3
   Carbamoyl phosphate + L Ornithine ⇌ L-Citrulline + H+ + Phosphate  (cytosol)
   Genes: CLOINNGCF_964246075_17000

10. Imidazolonepropionase, EC 3.5.2.7
   4-Imidazolone-5-propanoate + H2O → N-Formimidoyl-L-glutamate  (cytosol)
   Genes: CLOINNGCF_964246075_10265

11. L amino acid ligase  L glycine L glycine
   ATP + 2 Glycine → ADP + Glycylglycine + H+ + Phosphate  (cytosol)
   Genes: CLOINNGCF_964246075_01155

12. L methionine R oxide reductase  trdrd
   L methionine R oxide + Reduced thioredoxin → H2O + L-Methionine + Oxidized thioredoxin  (cytosol)

13. L methionine S oxide reductase  H2O2
   Hydrogen peroxide + L-Methionine → H2O + L Methionine S oxide  (cytosol)
   Genes: CLOINNGCF_964246075_14225

14. L methionine S oxide reductase  trdrd, EC 1.8.4.13, 1.8.4.14
   L Methionine S oxide + Reduced thioredoxin → H2O + L-Methionine + Oxidized thioredoxin  (cytosol)
   Genes: CLOINNGCF_964246075_03170 or CLOINNGCF_964246075_14225

15. Sulfinoalanine decarboxylase, EC 4.1.1.15, 4.1.1.29
   L-Cysteate + H+ → CO2 + Taurine  (cytosol)